O-Antigen nucleotide sugar biosynthesis - Yersinia pseudotuberculosis ATCC 6904
KEGG pathway ypq00541
Organism: Yersinia pseudotuberculosis ATCC 6904 (Prokaryotes > Bacteria > Enterobacteria > Yersinia)
The steps and any description are KEGG's general ones. This genome's genes are matched to them by orthology.
Class: Metabolism > Glycan biosynthesis and metabolism

## CDP-Abe biosynthesis, Glc-1P => CDP-Abe (module M01030, complete in this genome)
1. D-Glucose 1-phosphate <=> CDP-glucose. CTP + D-Glucose 1-phosphate <=> Diphosphate + CDP-glucose (R00956, EC 2.7.7.33). Catalysed by glucose-1-phosphate cytidylyltransferase: rfbF (DJ40_1360).
2. CDP-glucose => CDP-4-dehydro-6-deoxy-D-glucose. CDP-glucose <=> CDP-4-dehydro-6-deoxy-D-glucose + H2O (R02426, EC 4.2.1.45). Catalysed by CDP-glucose 4,6-dehydratase: rfbG (DJ40_1359).
3. CDP-4-dehydro-6-deoxy-D-glucose => CDP-4-dehydro-3,6-dideoxy-D-glucose. CDP-4-dehydro-3,6-dideoxy-D-glucose + NAD+ + H2O <=> CDP-4-dehydro-6-deoxy-D-glucose + NADH + H+ (R03391, EC 1.17.1.1). Catalysed by CDP-4-dehydro-6-deoxyglucose reductase, E3: ascD (DJ40_1361); CDP-4-dehydro-6-deoxyglucose reductase, E1: ddhC (DJ40_1358). Alternatively: CDP-4-dehydro-3,6-dideoxy-D-glucose + NADP+ + H2O <=> CDP-4-dehydro-6-deoxy-D-glucose + NADPH + H+ (R03392, EC 1.17.1.1). Catalysed by CDP-4-dehydro-6-deoxyglucose reductase, E3: ascD; CDP-4-dehydro-6-deoxyglucose reductase, E1: ddhC.
4. CDP-4-dehydro-3,6-dideoxy-D-glucose => CDP-abequose. CDP-4-dehydro-3,6-dideoxy-D-glucose + NADPH + H+ <=> CDP-abequose + NADP+ (R08711, EC 1.1.1.341). Catalysed by CDP-abequose synthase: DJ40_1357.

## dTDP-D-Fuc4NAc biosynthesis, Glc-1P => dTDP-D-Fuc4NAc (module M01025, complete in this genome)
1. D-Glucose 1-phosphate => dTDP-glucose. dTTP + D-Glucose 1-phosphate <=> Diphosphate + dTDP-glucose (R02328, EC 2.7.7.24). Catalysed by glucose-1-phosphate thymidylyltransferase: rfbA (DJ40_2251).
2. dTDP-glucose => dTDP-4-oxo-6-deoxy-D-glucose. dTDP-glucose <=> dTDP-4-oxo-6-deoxy-D-glucose + H2O (R06513, EC 4.2.1.46). Catalysed by dTDP-glucose 4,6-dehydratase: rfbB (DJ40_2252).
3. dTDP-4-oxo-6-deoxy-D-glucose => dTDP-4-amino-4,6-dideoxy-D-galactose. dTDP-4-amino-4,6-dideoxy-D-galactose + 2-Oxoglutarate <=> dTDP-4-oxo-6-deoxy-D-glucose + L-Glutamate (R04438, EC 2.6.1.59). Catalysed by dTDP-4-amino-4,6-dideoxygalactose transaminase: wecE (DJ40_2249).
4. dTDP-4-amino-4,6-dideoxy-D-galactose => dTDP-4-acetamido-4,6-dideoxy-alpha-D-galactose. Acetyl-CoA + dTDP-4-amino-4,6-dideoxy-D-galactose <=> CoA + dTDP-4-acetamido-4,6-dideoxy-alpha-D-galactose (R10142, EC 2.3.1.210). Catalysed by dTDP-4-amino-4,6-dideoxy-D-galactose acyltransferase: wecD (DJ40_2250).

## UDP-ManNAcA biosynthesis, UDP-GlcNAc => UDP-ManNAcA (module M01014, complete in this genome)
1. UDP-N-acetyl-alpha-D-glucosamine <=> UDP-N-acetyl-D-mannosamine (R00420, EC 5.1.3.14). Catalysed by UDP-N-acetylglucosamine 2-epimerase (non-hydrolysing): DJ40_2254.
2. UDP-N-acetyl-D-mannosamine => UDP-N-acetyl-D-mannosaminouronate. UDP-N-acetyl-D-mannosamine + 2 NAD+ + H2O <=> UDP-N-acetyl-D-mannosaminouronate + 2 NADH + 2 H+ (R03317, EC 1.1.1.336). Catalysed by UDP-N-acetyl-D-mannosaminuronic acid dehydrogenase: DJ40_2253.

## GDP-D-Rha biosynthesis, GDP-Man => GDP-D-Rha (module M01018, partly present)
1. GDP-mannose => GDP-4-dehydro-6-deoxy-D-mannose. Reaction R00888. No gene is listed for this step.
2. GDP-4-dehydro-6-deoxy-D-mannose => GDP-6-deoxy-D-mannose. GDP-6-deoxy-D-mannose + NAD+ <=> GDP-4-dehydro-6-deoxy-D-mannose + NADH + H+ (R03397, EC 1.1.1.281). Catalysed by GDP-4-dehydro-6-deoxy-D-mannose reductase: DJ40_1349. Alternatively: GDP-6-deoxy-D-mannose + NADP+ <=> GDP-4-dehydro-6-deoxy-D-mannose + NADPH + H+ (R03399, EC 1.1.1.281). Catalysed by GDP-4-dehydro-6-deoxy-D-mannose reductase: DJ40_1349.

## Further reactions
- D-Glucose 1-phosphate <=> UDP-glucose. UTP + D-Glucose 1-phosphate <=> Diphosphate + UDP-glucose (R00289, EC 2.7.7.9). Catalysed by UTP--glucose-1-phosphate uridylyltransferase: galU (DJ40_660), galU (DJ40_661).
- N-Acetyl-alpha-D-glucosamine 1-phosphate => UDP-N-acetyl-alpha-D-glucosamine. UTP + N-Acetyl-alpha-D-glucosamine 1-phosphate <=> Diphosphate + UDP-N-acetyl-alpha-D-glucosamine (R00416, EC 2.7.7.23). Catalysed by bifunctional UDP-N-acetylglucosamine pyrophosphorylase / glucosamine-1-phosphate N-acetyltransferase: glmU (DJ40_2438).

## Other genes on the map
- galE (DJ40_1072): UDP-glucose 4-epimerase GalE [K01784; EC 5.1.3.2]
- manA (DJ40_122): mannose-6-phosphate isomerase, class I [K01809; EC 5.3.1.8]
- DJ40_4022: phosphoglucomutase/phosphomannomutase, alpha/beta/alpha domain III family protein [K01840; EC 5.4.2.8]

## Modules complete in this genome
- CMP-KDO biosynthesis, ribulose-5P => CMP-KDO (M00063)
- ADP-LDmanHep biosynthesis, sedoheptulose-7P => ADP-LDmanHep (M00064)
- GDP-DDmanHep biosynthesis, sedoheptulose-7P => GDP-DDmanHep (M01028)
- CDP-Abe biosynthesis, Glc-1P => CDP-Abe (M01030)
- UDP-ManNAcA biosynthesis, UDP-GlcNAc => UDP-ManNAcA (M01014)
- dTDP-D-Fuc4NAc biosynthesis, Glc-1P => dTDP-D-Fuc4NAc (M01025)
